Phosphonate and phosphinate metabolism - Vibrio sp. J383
KEGG pathway viz00440
Organism: Vibrio sp. J383 (Prokaryotes > Bacteria > other Gammaproteobacteria > Vibrio)
Projected from a reference pathway through KEGG orthologs, so not all of it need apply to this organism.
Only part of this genome's gene assignments is listed here.
Class: Metabolism > Metabolism of other amino acids

[Reactions]
2-Aminoethylphosphonate => Phosphonoacetaldehyde. 2-Aminoethylphosphonate + Pyruvate <=> Phosphonoacetaldehyde + L-Alanine (R04152, EC 2.6.1.37). Catalysed by 2-aminoethylphosphonate-pyruvate transaminase: phnW (M4S28_24965).
